A KEGG organism pathway
Organism: Brevundimonas sp. DS20 (Prokaryotes > Bacteria > Alphaproteobacteria > Brevundimonas)
Projected from a reference pathway through KEGG orthologs, so not all of it need apply to this organism.

[Reaction sequence 1]
Step 1: Acetyl-[acyl-carrier protein] + Malonyl-[acyl-carrier protein] => Acetoacetyl-[acp]. Acetyl-[acyl-carrier protein] + Malonyl-[acyl-carrier protein] <=> Acetoacetyl-[acp] + CO2 + Acyl-carrier protein (R04355, EC 2.3.1.179, 2.3.1.41). Catalysed by 3-oxoacyl-[acyl-carrier-protein] synthase I: JL11_04205; 3-oxoacyl-[acyl-carrier-protein] synthase II: JL11_11755.
Step 2: Acetoacetyl-[acp] => (3R)-3-Hydroxybutanoyl-[acyl-carrier protein]. (3R)-3-Hydroxybutanoyl-[acyl-carrier protein] + NADP+ <=> Acetoacetyl-[acp] + NADPH + H+ (R04533, EC 1.1.1.100). Catalysed by 3-oxoacyl-[acyl-carrier protein] reductase: JL11_10615, JL11_11765, fabG (JL11_14605).
Step 3: (3R)-3-Hydroxybutanoyl-[acyl-carrier protein] => But-2-enoyl-[acyl-carrier protein]. (3R)-3-Hydroxybutanoyl-[acyl-carrier protein] <=> But-2-enoyl-[acyl-carrier protein] + H2O (R04428, EC 4.2.1.59). Catalysed by 3-hydroxyacyl-[acyl-carrier protein] dehydratase / trans-2-decenoyl-[acyl-carrier protein] isomerase: JL11_04200; 3-hydroxyacyl-[acyl-carrier-protein] dehydratase: JL11_10130.
Step 4: But-2-enoyl-[acyl-carrier protein] => Butyryl-[acp]. Butyryl-[acp] + NAD+ <=> But-2-enoyl-[acyl-carrier protein] + NADH + H+ (R04429, EC 1.3.1.9). Catalysed by enoyl-[acyl-carrier protein] reductase I: JL11_00985. Alternatively: Butyryl-[acp] + NADP+ <=> But-2-enoyl-[acyl-carrier protein] + NADPH + H+ (R04430, EC 1.3.1.10). Catalysed by enoyl-[acyl-carrier protein] reductase I: JL11_00985.
Step 5: Butyryl-[acp] + Malonyl-[acyl-carrier protein] => 3-Oxohexanoyl-[acp]. Butyryl-[acp] + Malonyl-[acyl-carrier protein] <=> 3-Oxohexanoyl-[acp] + CO2 + Acyl-carrier protein (R04952, EC 2.3.1.179, 2.3.1.41). Catalysed by 3-oxoacyl-[acyl-carrier-protein] synthase I: JL11_04205; 3-oxoacyl-[acyl-carrier-protein] synthase II: JL11_11755.
Step 6: 3-Oxohexanoyl-[acp] => (3R)-3-Hydroxyhexanoyl-[acyl-carrier protein]. (3R)-3-Hydroxyhexanoyl-[acyl-carrier protein] + NADP+ <=> 3-Oxohexanoyl-[acp] + NADPH + H+ (R04953, EC 1.1.1.100). Catalysed by 3-oxoacyl-[acyl-carrier protein] reductase: JL11_10615, JL11_11765, fabG.
Step 7: (3R)-3-Hydroxyhexanoyl-[acyl-carrier protein] => trans-Hex-2-enoyl-[acp]. (3R)-3-Hydroxyhexanoyl-[acyl-carrier protein] <=> trans-Hex-2-enoyl-[acp] + H2O (R04954, EC 4.2.1.59). Catalysed by 3-hydroxyacyl-[acyl-carrier protein] dehydratase / trans-2-decenoyl-[acyl-carrier protein] isomerase: JL11_04200; 3-hydroxyacyl-[acyl-carrier-protein] dehydratase: JL11_10130.
Step 8: trans-Hex-2-enoyl-[acp] => Hexanoyl-[acp]. Hexanoyl-[acp] + NAD+ <=> trans-Hex-2-enoyl-[acp] + NADH + H+ (R04955, EC 1.3.1.9). Catalysed by enoyl-[acyl-carrier protein] reductase I: JL11_00985. Alternatively: Hexanoyl-[acp] + NADP+ <=> trans-Hex-2-enoyl-[acp] + NADPH + H+ (R04956, EC 1.3.1.10). Catalysed by enoyl-[acyl-carrier protein] reductase I: JL11_00985.
Step 9: Hexanoyl-[acp] + Malonyl-[acyl-carrier protein] => 3-Oxooctanoyl-[acp]. Hexanoyl-[acp] + Malonyl-[acyl-carrier protein] <=> 3-Oxooctanoyl-[acp] + CO2 + Acyl-carrier protein (R04957, EC 2.3.1.179, 2.3.1.41). Catalysed by 3-oxoacyl-[acyl-carrier-protein] synthase I: JL11_04205; 3-oxoacyl-[acyl-carrier-protein] synthase II: JL11_11755.
Step 10: 3-Oxooctanoyl-[acp] => (3R)-3-Hydroxyoctanoyl-[acyl-carrier protein]. (3R)-3-Hydroxyoctanoyl-[acyl-carrier protein] + NADP+ <=> 3-Oxooctanoyl-[acp] + NADPH + H+ (R04536, EC 1.1.1.100). Catalysed by 3-oxoacyl-[acyl-carrier protein] reductase: JL11_10615, JL11_11765, fabG.
Step 11: (3R)-3-Hydroxyoctanoyl-[acyl-carrier protein] => trans-Oct-2-enoyl-[acp]. (3R)-3-Hydroxyoctanoyl-[acyl-carrier protein] <=> trans-Oct-2-enoyl-[acp] + H2O (R04537, EC 4.2.1.59). Catalysed by 3-hydroxyacyl-[acyl-carrier protein] dehydratase / trans-2-decenoyl-[acyl-carrier protein] isomerase: JL11_04200; 3-hydroxyacyl-[acyl-carrier-protein] dehydratase: JL11_10130.
Step 12: trans-Oct-2-enoyl-[acp] => Octanoyl-[acp]. Octanoyl-[acp] + NAD+ <=> trans-Oct-2-enoyl-[acp] + NADH + H+ (R04958, EC 1.3.1.9). Catalysed by enoyl-[acyl-carrier protein] reductase I: JL11_00985. Alternatively: Octanoyl-[acp] + NADP+ <=> trans-Oct-2-enoyl-[acp] + NADPH + H+ (R04959, EC 1.3.1.10). Catalysed by enoyl-[acyl-carrier protein] reductase I: JL11_00985.
Step 13: Octanoyl-[acp] + Malonyl-[acyl-carrier protein] => 3-Oxodecanoyl-[acp]. Octanoyl-[acp] + Malonyl-[acyl-carrier protein] <=> 3-Oxodecanoyl-[acp] + CO2 + Acyl-carrier protein (R04960, EC 2.3.1.179, 2.3.1.41). Catalysed by 3-oxoacyl-[acyl-carrier-protein] synthase I: JL11_04205; 3-oxoacyl-[acyl-carrier-protein] synthase II: JL11_11755.
Step 14: 3-Oxodecanoyl-[acp] => (3R)-3-Hydroxydecanoyl-[acyl-carrier protein]. (3R)-3-Hydroxydecanoyl-[acyl-carrier protein] + NADP+ <=> 3-Oxodecanoyl-[acp] + NADPH (R04534, EC 1.1.1.100). Catalysed by 3-oxoacyl-[acyl-carrier protein] reductase: JL11_10615, JL11_11765, fabG.
Step 15: (3R)-3-Hydroxydecanoyl-[acyl-carrier protein] => trans-Dec-2-enoyl-[acp]. (3R)-3-Hydroxydecanoyl-[acyl-carrier protein] <=> trans-Dec-2-enoyl-[acp] + H2O (R04535, EC 4.2.1.59). Catalysed by 3-hydroxyacyl-[acyl-carrier protein] dehydratase / trans-2-decenoyl-[acyl-carrier protein] isomerase: JL11_04200; 3-hydroxyacyl-[acyl-carrier-protein] dehydratase: JL11_10130.
Step 16: trans-Dec-2-enoyl-[acp] => Decanoyl-[acp]. Decanoyl-[acp] + NAD+ <=> trans-Dec-2-enoyl-[acp] + NADH + H+ (R04961, EC 1.3.1.9). Catalysed by enoyl-[acyl-carrier protein] reductase I: JL11_00985. Alternatively: Decanoyl-[acp] + NADP+ <=> trans-Dec-2-enoyl-[acp] + NADPH + H+ (R04962, EC 1.3.1.10). Catalysed by enoyl-[acyl-carrier protein] reductase I: JL11_00985.
Step 17: Decanoyl-[acp] + Malonyl-[acyl-carrier protein] => 3-Oxododecanoyl-[acp]. Decanoyl-[acp] + Malonyl-[acyl-carrier protein] <=> 3-Oxododecanoyl-[acp] + CO2 + Acyl-carrier protein (R04963, EC 2.3.1.179, 2.3.1.41). Catalysed by 3-oxoacyl-[acyl-carrier-protein] synthase I: JL11_04205; 3-oxoacyl-[acyl-carrier-protein] synthase II: JL11_11755.
Step 18: 3-Oxododecanoyl-[acp] => (3R)-3-Hydroxydodecanoyl-[acyl-carrier protein]. (3R)-3-Hydroxydodecanoyl-[acyl-carrier protein] + NADP+ <=> 3-Oxododecanoyl-[acp] + NADPH + H+ (R04964, EC 1.1.1.100). Catalysed by 3-oxoacyl-[acyl-carrier protein] reductase: JL11_10615, JL11_11765, fabG.
Step 19: (3R)-3-Hydroxydodecanoyl-[acyl-carrier protein] => trans-Dodec-2-enoyl-[acp]. (3R)-3-Hydroxydodecanoyl-[acyl-carrier protein] <=> trans-Dodec-2-enoyl-[acp] + H2O (R04965, EC 4.2.1.59). Catalysed by 3-hydroxyacyl-[acyl-carrier protein] dehydratase / trans-2-decenoyl-[acyl-carrier protein] isomerase: JL11_04200; 3-hydroxyacyl-[acyl-carrier-protein] dehydratase: JL11_10130.
Step 20: trans-Dodec-2-enoyl-[acp] => Dodecanoyl-[acyl-carrier protein]. Dodecanoyl-[acyl-carrier protein] + NAD+ <=> trans-Dodec-2-enoyl-[acp] + NADH + H+ (R04724, EC 1.3.1.9). Catalysed by enoyl-[acyl-carrier protein] reductase I: JL11_00985. Alternatively: Dodecanoyl-[acyl-carrier protein] + NADP+ <=> trans-Dodec-2-enoyl-[acp] + NADPH + H+ (R04725, EC 1.3.1.10). Catalysed by enoyl-[acyl-carrier protein] reductase I: JL11_00985.
Step 21: Dodecanoyl-[acyl-carrier protein] + Malonyl-[acyl-carrier protein] => 3-Oxotetradecanoyl-[acp]. Dodecanoyl-[acyl-carrier protein] + Malonyl-[acyl-carrier protein] <=> 3-Oxotetradecanoyl-[acp] + CO2 + Acyl-carrier protein (R04726, EC 2.3.1.179, 2.3.1.41). Catalysed by 3-oxoacyl-[acyl-carrier-protein] synthase I: JL11_04205; 3-oxoacyl-[acyl-carrier-protein] synthase II: JL11_11755.
Step 22: 3-Oxotetradecanoyl-[acp] => (3R)-3-Hydroxytetradecanoyl-[acyl-carrier protein]. (3R)-3-Hydroxytetradecanoyl-[acyl-carrier protein] + NADP+ <=> 3-Oxotetradecanoyl-[acp] + NADPH + H+ (R04566, EC 1.1.1.100). Catalysed by 3-oxoacyl-[acyl-carrier protein] reductase: JL11_10615, JL11_11765, fabG.
Step 23: (3R)-3-Hydroxytetradecanoyl-[acyl-carrier protein] => trans-Tetradec-2-enoyl-[acp]. (3R)-3-Hydroxytetradecanoyl-[acyl-carrier protein] <=> trans-Tetradec-2-enoyl-[acp] + H2O (R04568, EC 4.2.1.59). Catalysed by 3-hydroxyacyl-[acyl-carrier protein] dehydratase / trans-2-decenoyl-[acyl-carrier protein] isomerase: JL11_04200; 3-hydroxyacyl-[acyl-carrier-protein] dehydratase: JL11_10130.
Step 24: trans-Tetradec-2-enoyl-[acp] => Tetradecanoyl-[acp]. Tetradecanoyl-[acp] + NAD+ <=> trans-Tetradec-2-enoyl-[acp] + NADH + H+ (R04966, EC 1.3.1.9). Catalysed by enoyl-[acyl-carrier protein] reductase I: JL11_00985. Alternatively: Tetradecanoyl-[acp] + NADP+ <=> trans-Tetradec-2-enoyl-[acp] + NADPH + H+ (R04967, EC 1.3.1.10). Catalysed by enoyl-[acyl-carrier protein] reductase I: JL11_00985.
Step 25: Tetradecanoyl-[acp] + Malonyl-[acyl-carrier protein] => 3-Oxohexadecanoyl-[acp]. Tetradecanoyl-[acp] + Malonyl-[acyl-carrier protein] <=> 3-Oxohexadecanoyl-[acp] + CO2 + Acyl-carrier protein (R04968, EC 2.3.1.179, 2.3.1.41). Catalysed by 3-oxoacyl-[acyl-carrier-protein] synthase I: JL11_04205; 3-oxoacyl-[acyl-carrier-protein] synthase II: JL11_11755.
Step 26: 3-Oxohexadecanoyl-[acp] => (3R)-3-Hydroxypalmitoyl-[acyl-carrier protein]. (3R)-3-Hydroxypalmitoyl-[acyl-carrier protein] + NADP+ <=> 3-Oxohexadecanoyl-[acp] + NADPH + H+ (R04543, EC 1.1.1.100). Catalysed by 3-oxoacyl-[acyl-carrier protein] reductase: JL11_10615, JL11_11765, fabG.
Step 27: (3R)-3-Hydroxypalmitoyl-[acyl-carrier protein] => trans-Hexadec-2-enoyl-[acp]. (3R)-3-Hydroxypalmitoyl-[acyl-carrier protein] <=> trans-Hexadec-2-enoyl-[acp] + H2O (R04544, EC 4.2.1.59). Catalysed by 3-hydroxyacyl-[acyl-carrier protein] dehydratase / trans-2-decenoyl-[acyl-carrier protein] isomerase: JL11_04200; 3-hydroxyacyl-[acyl-carrier-protein] dehydratase: JL11_10130.
Step 28: trans-Hexadec-2-enoyl-[acp] => Hexadecanoyl-[acp]. Hexadecanoyl-[acp] + NAD+ <=> trans-Hexadec-2-enoyl-[acp] + NADH + H+ (R04969, EC 1.3.1.9). Catalysed by enoyl-[acyl-carrier protein] reductase I: JL11_00985. Alternatively: Hexadecanoyl-[acp] + NADP+ <=> trans-Hexadec-2-enoyl-[acp] + NADPH + H+ (R04970, EC 1.3.1.10). Catalysed by enoyl-[acyl-carrier protein] reductase I: JL11_00985.

[Reaction sequence 2 (genes listed for only part of it)]
Step 1: Palmitoyl-CoA => trans-Hexadec-2-enoyl-CoA. Palmitoyl-CoA + FAD <=> trans-Hexadec-2-enoyl-CoA + FADH2 (R01279, EC 1.3.8.7, 1.3.8.8). Catalysed by acyl-CoA dehydrogenase: JL11_09835; long-chain-acyl-CoA dehydrogenase: JL11_16720.
Step 2: trans-Hexadec-2-enoyl-CoA <=> (S)-3-Hydroxyhexadecanoyl-CoA. (S)-3-Hydroxyhexadecanoyl-CoA <=> trans-Hexadec-2-enoyl-CoA + H2O (R04738, EC 4.2.1.17). Catalysed by 3-hydroxyacyl-CoA dehydrogenase / enoyl-CoA hydratase / 3-hydroxybutyryl-CoA epimerase: JL11_01280.
Step 3: (S)-3-Hydroxyhexadecanoyl-CoA <=> 3-Oxopalmitoyl-CoA. (S)-3-Hydroxyhexadecanoyl-CoA + NAD+ <=> 3-Oxopalmitoyl-CoA + NADH + H+ (R04737, EC 1.1.1.35). Catalysed by 3-hydroxyacyl-CoA dehydrogenase / enoyl-CoA hydratase / 3-hydroxybutyryl-CoA epimerase: JL11_01280.
Step 4: 3-Oxopalmitoyl-CoA <=> Tetradecanoyl-CoA + Acetyl-CoA. Tetradecanoyl-CoA + Acetyl-CoA <=> CoA + 3-Oxopalmitoyl-CoA (R03991, EC 2.3.1.16). Catalysed by acetyl-CoA acyltransferase: JL11_01410.
Step 5: Tetradecanoyl-CoA => trans-Tetradec-2-enoyl-CoA. Tetradecanoyl-CoA + FAD <=> trans-Tetradec-2-enoyl-CoA + FADH2 (R03990, EC 1.3.8.7, 1.3.8.8). Catalysed by acyl-CoA dehydrogenase: JL11_09835; long-chain-acyl-CoA dehydrogenase: JL11_16720.
Step 6: trans-Tetradec-2-enoyl-CoA <=> (S)-3-Hydroxytetradecanoyl-CoA. (S)-3-Hydroxytetradecanoyl-CoA <=> trans-Tetradec-2-enoyl-CoA + H2O (R04740, EC 4.2.1.17). Catalysed by 3-hydroxyacyl-CoA dehydrogenase / enoyl-CoA hydratase / 3-hydroxybutyryl-CoA epimerase: JL11_01280.
Step 7: (S)-3-Hydroxytetradecanoyl-CoA <=> 3-Oxotetradecanoyl-CoA. (S)-3-Hydroxytetradecanoyl-CoA + NAD+ <=> 3-Oxotetradecanoyl-CoA + NADH (R04739, EC 1.1.1.35). Catalysed by 3-hydroxyacyl-CoA dehydrogenase / enoyl-CoA hydratase / 3-hydroxybutyryl-CoA epimerase: JL11_01280.
Step 8: 3-Oxotetradecanoyl-CoA <=> Lauroyl-CoA + Acetyl-CoA. Lauroyl-CoA + Acetyl-CoA <=> CoA + 3-Oxotetradecanoyl-CoA (R03858, EC 2.3.1.16). Catalysed by acetyl-CoA acyltransferase: JL11_01410.
Step 9: Lauroyl-CoA => 2-trans-Dodecenoyl-CoA. Lauroyl-CoA + FAD <=> 2-trans-Dodecenoyl-CoA + FADH2 (R03857, EC 1.3.8.7, 1.3.8.8). Catalysed by acyl-CoA dehydrogenase: JL11_09835; long-chain-acyl-CoA dehydrogenase: JL11_16720.
Step 10: 2-trans-Dodecenoyl-CoA <=> (S)-3-Hydroxydodecanoyl-CoA. (S)-3-Hydroxydodecanoyl-CoA <=> 2-trans-Dodecenoyl-CoA + H2O (R04170, EC 4.2.1.17). Catalysed by 3-hydroxyacyl-CoA dehydrogenase / enoyl-CoA hydratase / 3-hydroxybutyryl-CoA epimerase: JL11_01280.
Step 11: (S)-3-Hydroxydodecanoyl-CoA <=> 3-Oxododecanoyl-CoA. (S)-3-Hydroxydodecanoyl-CoA + NAD+ <=> 3-Oxododecanoyl-CoA + NADH + H+ (R04741, EC 1.1.1.35). Catalysed by 3-hydroxyacyl-CoA dehydrogenase / enoyl-CoA hydratase / 3-hydroxybutyryl-CoA epimerase: JL11_01280.
Step 12: 3-Oxododecanoyl-CoA <=> Decanoyl-CoA + Acetyl-CoA. Decanoyl-CoA + Acetyl-CoA <=> CoA + 3-Oxododecanoyl-CoA (R04742, EC 2.3.1.16). Catalysed by acetyl-CoA acyltransferase: JL11_01410.
Step 13: Decanoyl-CoA => trans-Dec-2-enoyl-CoA. Decanoyl-CoA + FAD <=> trans-Dec-2-enoyl-CoA + FADH2 (R04754, EC 1.3.8.7, 1.3.8.8). Catalysed by acyl-CoA dehydrogenase: JL11_09835; long-chain-acyl-CoA dehydrogenase: JL11_16720.
Step 14: trans-Dec-2-enoyl-CoA <=> (S)-Hydroxydecanoyl-CoA. (S)-Hydroxydecanoyl-CoA <=> trans-Dec-2-enoyl-CoA + H2O (R04744, EC 4.2.1.17). Catalysed by 3-hydroxyacyl-CoA dehydrogenase / enoyl-CoA hydratase / 3-hydroxybutyryl-CoA epimerase: JL11_01280.
Step 15: (S)-Hydroxydecanoyl-CoA <=> 3-Oxodecanoyl-CoA. Reaction R04743. No gene is listed for this step.
Step 16: 3-Oxodecanoyl-CoA <=> Octanoyl-CoA + Acetyl-CoA. Octanoyl-CoA + Acetyl-CoA <=> CoA + 3-Oxodecanoyl-CoA (R03778, EC 2.3.1.16). Catalysed by acetyl-CoA acyltransferase: JL11_01410.
Step 17: Octanoyl-CoA => trans-Oct-2-enoyl-CoA. Octanoyl-CoA + FAD <=> trans-Oct-2-enoyl-CoA + FADH2 (R03777, EC 1.3.8.7, 1.3.8.8). Catalysed by acyl-CoA dehydrogenase: JL11_09835; long-chain-acyl-CoA dehydrogenase: JL11_16720.
Step 18: trans-Oct-2-enoyl-CoA <=> (S)-3-Hydroxyoctanoyl-CoA. (S)-3-Hydroxyoctanoyl-CoA <=> trans-Oct-2-enoyl-CoA + H2O (R04746, EC 4.2.1.17). Catalysed by 3-hydroxyacyl-CoA dehydrogenase / enoyl-CoA hydratase / 3-hydroxybutyryl-CoA epimerase: JL11_01280.
Step 19: (S)-3-Hydroxyoctanoyl-CoA <=> 3-Oxooctanoyl-CoA. (S)-3-Hydroxyoctanoyl-CoA + NAD+ <=> 3-Oxooctanoyl-CoA + NADH + H+ (R04745, EC 1.1.1.35). Catalysed by 3-hydroxyacyl-CoA dehydrogenase / enoyl-CoA hydratase / 3-hydroxybutyryl-CoA epimerase: JL11_01280.
Step 20: 3-Oxooctanoyl-CoA <=> Hexanoyl-CoA + Acetyl-CoA. Hexanoyl-CoA + Acetyl-CoA <=> CoA + 3-Oxooctanoyl-CoA (R04747, EC 2.3.1.16). Catalysed by acetyl-CoA acyltransferase: JL11_01410.
Step 21: Hexanoyl-CoA => trans-Hex-2-enoyl-CoA. Hexanoyl-CoA + FAD <=> trans-Hex-2-enoyl-CoA + FADH2 (R04751, EC 1.3.8.7, 1.3.8.8). Catalysed by acyl-CoA dehydrogenase: JL11_09835; long-chain-acyl-CoA dehydrogenase: JL11_16720.
Step 22: trans-Hex-2-enoyl-CoA <=> (S)-Hydroxyhexanoyl-CoA. (S)-Hydroxyhexanoyl-CoA <=> trans-Hex-2-enoyl-CoA + H2O (R04749, EC 4.2.1.17). Catalysed by 3-hydroxyacyl-CoA dehydrogenase / enoyl-CoA hydratase / 3-hydroxybutyryl-CoA epimerase: JL11_01280.
Step 23: (S)-Hydroxyhexanoyl-CoA <=> 3-Oxohexanoyl-CoA. (S)-Hydroxyhexanoyl-CoA + NAD+ <=> 3-Oxohexanoyl-CoA + NADH + H+ (R04748, EC 1.1.1.35). Catalysed by 3-hydroxyacyl-CoA dehydrogenase / enoyl-CoA hydratase / 3-hydroxybutyryl-CoA epimerase: JL11_01280.
Step 24: 3-Oxohexanoyl-CoA <=> Butanoyl-CoA + Acetyl-CoA. Acetyl-CoA + Butanoyl-CoA <=> CoA + 3-Oxohexanoyl-CoA (R01177, EC 2.3.1.16, 2.3.1.9). Catalysed by acetyl-CoA C-acetyltransferase: JL11_00550, JL11_01275, JL11_03180; acetyl-CoA acyltransferase: JL11_01410.
Step 25: Butanoyl-CoA <=> Crotonoyl-CoA. Butanoyl-CoA + FAD <=> FADH2 + Crotonoyl-CoA (R01175, EC 1.3.8.7). Catalysed by acyl-CoA dehydrogenase: JL11_09835.
Step 26: Crotonoyl-CoA <=> (S)-3-Hydroxybutanoyl-CoA. (S)-3-Hydroxybutanoyl-CoA <=> Crotonoyl-CoA + H2O (R03026, EC 4.2.1.17). Catalysed by 3-hydroxyacyl-CoA dehydrogenase / enoyl-CoA hydratase / 3-hydroxybutyryl-CoA epimerase: JL11_01280.
Step 27: (S)-3-Hydroxybutanoyl-CoA <=> Acetoacetyl-CoA. (S)-3-Hydroxybutanoyl-CoA + NAD+ <=> Acetoacetyl-CoA + NADH + H+ (R01975, EC 1.1.1.35). Catalysed by 3-hydroxyacyl-CoA dehydrogenase / enoyl-CoA hydratase / 3-hydroxybutyryl-CoA epimerase: JL11_01280.
Step 28: Acetoacetyl-CoA <=> Acetyl-CoA. 2 Acetyl-CoA <=> CoA + Acetoacetyl-CoA (R00238, EC 2.3.1.16, 2.3.1.9). Catalysed by acetyl-CoA C-acetyltransferase: JL11_00550, JL11_01275, JL11_03180; acetyl-CoA acyltransferase: JL11_01410.

[Reaction sequence 3 (genes listed for only part of it)]
Step 1: Acetyl-CoA => Malonyl-CoA. ATP + Acetyl-CoA + HCO3- <=> ADP + Orthophosphate + Malonyl-CoA (R00742, EC 6.4.1.2). Catalysed by acetyl-CoA carboxylase, biotin carboxylase subunit: JL11_08945; acetyl-CoA carboxylase carboxyl transferase subunit alpha: JL11_10280; acetyl-CoA carboxylase carboxyl transferase subunit beta: JL11_01570; acetyl-CoA carboxylase biotin carboxyl carrier protein: JL11_08950.
Step 2: Malonyl-CoA => Malonyl-[acyl-carrier protein]. Malonyl-CoA + Acyl-carrier protein <=> CoA + Malonyl-[acyl-carrier protein] (R01626, EC 2.3.1.39). Catalysed by [acyl-carrier-protein] S-malonyltransferase: JL11_11770.
Step 3: From the substrate of step 1: Acetyl-CoA => Acetyl-[acyl-carrier protein]. Reaction R01624. No gene is listed for this step.
Step 4: Acetyl-[acyl-carrier protein] + Malonyl-[acyl-carrier protein] => Acetoacetyl-[acp]. Reaction R04355 (JL11_04205, JL11_11755), as in step 1 of reaction sequence 1.
  Alternative to steps 3-4: Acetyl-CoA + Malonyl-[acyl-carrier protein] => Acetoacetyl-[acp]. Acetyl-CoA + Malonyl-[acyl-carrier protein] <=> Acetoacetyl-[acp] + CoA + CO2 (R10707, EC 2.3.1.180). Catalysed by 3-oxoacyl-[acyl-carrier-protein] synthase III: JL11_12640.

[Further reactions]
  Hexadecanoyl-[acp] => 3-Oxostearoyl-[acp]. Hexadecanoyl-[acp] + Malonyl-[acyl-carrier protein] <=> 3-Oxostearoyl-[acp] + Acyl-carrier protein + CO2 (R07762, EC 2.3.1.179, 2.3.1.41). Catalysed by 3-oxoacyl-[acyl-carrier-protein] synthase I: JL11_04205; 3-oxoacyl-[acyl-carrier-protein] synthase II: JL11_11755.
  3-Oxostearoyl-[acp] => (3R)-3-Hydroxyoctadecanoyl-[acyl-carrier protein]. 3-Oxostearoyl-[acp] + NADPH + H+ <=> (3R)-3-Hydroxyoctadecanoyl-[acyl-carrier protein] + NADP+ (R07763, EC 1.1.1.100). Catalysed by 3-oxoacyl-[acyl-carrier protein] reductase: JL11_10615, JL11_11765, fabG.
  (3R)-3-Hydroxyoctadecanoyl-[acyl-carrier protein] => (2E)-Octadecenoyl-[acp]. (3R)-3-Hydroxyoctadecanoyl-[acyl-carrier protein] <=> (2E)-Octadecenoyl-[acp] + H2O (R07764, EC 2.3.1.-, 4.2.1.-). Catalysed by 3-hydroxyacyl-[acyl-carrier-protein] dehydratase: JL11_10130.
  (2E)-Octadecenoyl-[acp] => Octadecanoyl-[acyl-carrier protein]. (2E)-Octadecenoyl-[acp] + NADH + H+ <=> Octadecanoyl-[acyl-carrier protein] + NAD+ (R07765, EC 1.3.1.9). Catalysed by enoyl-[acyl-carrier protein] reductase I: JL11_00985.

The pathway described above: Fatty acid metabolism - Brevundimonas sp. DS20
KEGG pathway brd01212
Class: Pathway map

[Modules complete in this genome]
  Fatty acid biosynthesis, initiation (M00082)
  Fatty acid biosynthesis, elongation (M00083)
  beta-Oxidation (M00087)
